One subsystem of Gut microbiome atlas model msp_0689, a genome-scale metabolic model of Clostridiales bacterium UBA1701 / Clostridia bacterium CIM:MAG 26 (metagenomic species pangenome msp_0689): 3 reactions.
The model file names no subsystems; reactions are grouped by the subsystem or pathway that their identifiers have in BiGG, VMH, KEGG or MetaCyc, so a group may be only a fragment of its pathway.

- O2 + N-Methylputrescine -> NH3 + H2O2 + 1-Methylpyrrolinium in the cytosol. Amine:oxygen oxidoreductase (deaminating) (copper-containing) (EC 1.4.3.6, 1.4.3.21), no gene assigned.
- H2O + O2 + Cadaverine -> NH3 + H2O2 + 5-Aminopentanal in the cytosol. diamine oxidase (EC 1.4.3.6, 1.4.3.21), no gene assigned.
- PLCT + (E)-Cinnamoyl-CoA <-> (E)-Cinnamate + (R)-Phenyllactyl-CoA in the cytosol. (E)-cinnamoyl-CoA:(R)-phenyllactate CoA-transferase (EC 2.8.3.17), no gene assigned.

Subsystem: Tropane, piperidine and pyridine alkaloid biosynthesis